Path2Models BMID000000140812: Histidine metabolism
Organism: Tsukamurella paurometabola (strain ATCC 8368 / DSM 20162 / JCM 10117 / NBRC 16120 / NCTC 13040)
13 reactions and 26 genes.
The model assigns no subsystems; reactions are grouped by the KEGG pathway of their KEGG reaction, so a group may be only a fragment of its pathway. Arrows are two-way because the pipeline did not curate directions.

- H2O + N(tele)-methylhistaminium + dioxygen <-> NH4(+) + hydrogen peroxide + 1-methylimidazole-4-acetaldehyde in the intracellular. N-Methylhistamine:oxygen oxidoreductase (deaminating) (copper-containing) (EC 1.4.3.4), encoded by Tpau_2259.
- ATP + 5-phosphoribosyl diphosphate <-> diphosphate(3-) + 1-(5-phospho-D-ribosyl)-ATP in the intracellular. 1-(5-phospho-D-ribosyl)-ATP:diphosphate phospho-alpha-D-ribosyl-transferase (EC 2.4.2.17), encoded by Tpau_2150 or MetaCyc_GI2W_2171_MONOMER.
- H(+) + diphosphate(3-) + 1-(5-phosphoribosyl)-5'-AMP <-> 1-(5-phospho-D-ribosyl)-ATP + H2O in the intracellular. Phosphoribosyl-ATP pyrophosphohydrolase (EC 3.6.1.31), encoded by Tpau_2149 or MetaCyc_GI2W_2170_MONOMER.
- 3-(imidazol-4-yl)-2-oxopropyl phosphate(2-) + L-glutamate <-> L-histidinol phosphate(1-) + 2-oxoglutarate in the intracellular. 5-Amino-2-oxopentanoate:2-oxoglutarate aminotransferase (EC 2.6.1.9), encoded by Tpau_2024 or Tpau_4075 or MetaCyc_GI2W_2044_MONOMER or MetaCyc_GI2W_4121_MONOMER.
- L-histidinol(1+) + phosphate <-> L-histidinol phosphate(1-) + H2O in the intracellular. L-Histidinol-phosphate phosphohydrolase (EC 3.1.3.15), encoded by Tpau_3027 or MetaCyc_GI2W_3060_MONOMER.
- 3-(imidazol-4-yl)-2-oxopropyl phosphate(2-) + H2O <-> D-erythro-1-(imidazol-4-yl)glycerol 3-phosphate(2-) in the intracellular. D-erythro-1-(Imidazol-4-yl)glycerol 3-phosphate hydro-lyase (EC 4.2.1.19), encoded by Tpau_2025 or MetaCyc_GI2W_2045_MONOMER.
- H(+) + D-erythro-1-(imidazol-4-yl)glycerol 3-phosphate(2-) + 5-amino-1-(5-phospho-D-ribosyl)imidazole-4-carboxamide(2-) + L-glutamate <-> 5-[(5-phospho-1-deoxy-D-ribulos-1-ylimino)methylamino]-1-(5-phospho-D-ribosyl)imidazole-4-carboxamide + L-glutamine zwitterion in the intracellular. R04558 (EC 2.4.2.-, 4.1.3.-), encoded by Tpau_2041 or Tpau_2037 or MetaCyc_GI2W_3030_MONOMER.
- 1-(5-phospho-D-ribosyl)-5-[(5-phospho-D-ribosylamino)methylideneamino]imidazole-4-carboxamide(4-) <-> 5-[(5-phospho-1-deoxy-D-ribulos-1-ylimino)methylamino]-1-(5-phospho-D-ribosyl)imidazole-4-carboxamide in the intracellular. N-(5'-Phospho-D-ribosylformimino)-5-amino-1- (5''-phospho-D-ribosyl)-4-imidazolecarboxamide ketol-isomerase (EC 5.3.1.16), encoded by Tpau_2039 or MetaCyc_GI2W_2061_MONOMER.
- 1-(5-phospho-D-ribosyl)-5-[(5-phospho-D-ribosylamino)methylideneamino]imidazole-4-carboxamide(4-) <-> 1-(5-phosphoribosyl)-5'-AMP + H2O in the intracellular. 1-(5-phospho-D-ribosyl)-AMP 1,6-hydrolase (EC 3.5.4.19), encoded by Tpau_2042 or MetaCyc_GI2W_2062_MONOMER.
- H(+) + S-adenosyl-L-homocysteine + N(pros)-methyl-L-histidine <-> L-histidine zwitterion + S-adenosyl-L-methionine in the intracellular. S-adenosyl-L-methionine:L-histidine N-methyltransferase (EC 2.1.1.-), encoded by Tpau_0835 or Tpau_1888.
- H2O + L-histidinal + NAD(+) <-> 2 H(+) + NADH(2-) + L-histidine zwitterion in the intracellular. L-histidinal:NAD+ oxidoreductase (EC 1.1.1.23), encoded by Tpau_2023 or MetaCyc_GI2W_2043_MONOMER.
- 2 H(+) + NADH(2-) + imidazole-4-acetate <-> imidazole-4-acetaldehyde + H2O + NAD(+) in the intracellular. Imidazole acetaldehyde:NAD+ oxidoreductase (EC 1.2.1.3), encoded by Tpau_4058 or MetaCyc_GI2W_4102_MONOMER.
- H(+) + NADH(2-) + L-histidinal <-> L-histidinol(1+) + NAD(+) in the intracellular. L-Histidinol:NAD+ oxidoreductase (EC 1.1.1.23), encoded by Tpau_2023 or MetaCyc_GI2W_2043_MONOMER.